SGB_006 (petemeng/metagenomics-best-practices): toluene degradation to benzoate
Organism: an organism or community that the file does not name
8 reactions and 5 genes.

1. 4-hydroxybenzaldehyde:NAD+ oxidoreductase, EC 1.2.1.28
   H2O + NAD + p-Hydroxybenzaldehyde ⇌ 2 H+ + NADH + 4-Hydroxybenzoate  (cytosol)
   Genes: SGB_006__k141_28413_9

2. Benzaldehyde:NAD+ oxidoreductase, EC 1.2.1.29
   H2O + NAD + Benzaldehyde ⇌ 2 H+ + NADH + Benzoate  (cytosol)
   Genes: SGB_006__k141_28413_9 or SGB_006__k141_51712_1

3. Phenylethylalcohol:NAD+ oxidoreductase, EC 1.1.1.1
   NAD + 2-phenylethanol ⇌ H+ + NADH + alpha-Tolualdehyde  (cytosol)
   Genes: SGB_006__k141_11288_1 or SGB_006__k141_39141_3 or SGB_006__k141_8422_6

4. 4-Hydroxyphenylethanol:NAD+ oxidoreductase, EC 1.1.1.1
   NAD + Tyrosol ⇌ H+ + NADH + 4-Hydroxyphenylacetaldehyde  (cytosol)
   Genes: SGB_006__k141_11288_1 or SGB_006__k141_39141_3 or SGB_006__k141_8422_6

5. p-Methylbenzaldehyde:NADP+ oxidoreductase, EC 1.2.1.7
   H2O + NADP + p-Tolualdehyde ⇌ 2 H+ + NADPH + Toluate  (cytosol)
   Genes: SGB_006__k141_28413_9

6. rxn03934, EC 1.2.1.7
   H2O + NADP + o-Tolualdehyde ⇌ 2 H+ + NADPH + o-Toluate  (cytosol)
   Genes: SGB_006__k141_28413_9

7. rxn03935, EC 1.2.1.7
   H2O + NADP + m-Tolualdehyde ⇌ 2 H+ + NADPH + m-toluate  (cytosol)
   Genes: SGB_006__k141_28413_9

8. 3-hydroxybenzaldehyde:NAD+ oxidoreductase, EC 1.2.1.28
   H2O + NAD + 3-Hydroxybenzaldehyde ⇌ 2 H+ + NADH + 3-Hydroxybenzoate  (cytosol)
   Genes: SGB_006__k141_28413_9